Organism: Saccharomyces cerevisiae
Category: Metabolite Pathway / Metabolic

## Description
The biosynthesis of cardiolipin (CL) begins in the endoplasmic reticulum. Glycerone phosphate interacts with an NADPH resulting in the release of NADP and glycerol 3-phosphate. Glycerol 3-phosphate reacts with glycerol-3-phosphate O-acyltransferase resulting in the release of 1-acyl-sn-glycerol 3-phosphate (lysophosphatidic acid or LysoPA). The resulting compound reacts with an acyl-CoA via lysophosphatidate acyltransferase, resulting in the release of a phosphatidic acid (PA or 1,2-diacyl-sn-glycerol 3-phosphate). Phosphatidic acid is transported to the mitochondrial outer membrane. Once in, it gets transported into the mitochondrial inner membrane. The phosphatidic acid reacts with cytidine triphosphate through a phosphatidate cytidyltransferase resulting in the release of a CDP-diacylglycerol (CDP-DG). The resulting compound reacts with a glycerol 3-phosphate through a CDP-diacylglycerol-glycerol-3-phosphate 3-phosphatidyltransferase resulting in the release of cytidine monophosphate and phosphatidylglycerophosphate (PGP). PGP reacts with phosphatidylglycerophosphatase GEP4 resulting in the release of phosphatidylglycerol (PG). PG reacts with a CDP-DG through a cardiolipin synthase resulting in the release of CL and cytidine monophosphate. Cardiolipin remodelling begins with the removal of an acyl chain to form 1-monolysocardiolipin (1-MLCL) via the lipase Cld1p. This is followed by the enzyme Taz1p transferring an acyl chain from a phospholipid (e.g. phosphatidylcholine) to reform cardiolipin.

## Proteins
Glycerol-3-phosphate O-acyltransferase 2 (GPT2, P36148); Glycerol-3-phosphate O-acyltransferase 1 (SCT1, P32784); acyl-CoA:lyso-phospholipid acyltransferase (ALE1, Q08548); Probable 1-acyl-sn-glycerol-3-phosphate acyltransferase (SLC1, P33333); Lipase 4 (TGL4, P36165); Lysophosphatidic acid:oleoyl-CoA acyltransferase 1 (LOA1, Q06508); Lipase 5 (TGL5, Q12043); CDP-diacylglycerol--glycerol-3-phosphate 3-phosphatidyltransferase (PGS1, P25578); Phosphatidate cytidylyltransferase, mitochondrial (TAM41, P53230); Phosphatidylglycerophosphatase GEP4, mitochondrial (GEP4, P38812); Protein UPS1, mitochondrial (UPS1, Q05776); Mitochondrial distribution and morphology protein 34 (MDM34, P53083); Phosphatidate cytidylyltransferase (CDS1, P38221); Mitochondrial distribution and morphology protein 35 (MDM35, O60200); Maintenance of mitochondrial morphology protein 1 (MMM1, P41800); Mitochondrial distribution and morphology protein 10 (MDM10, P18409); Mitochondrial distribution and morphology protein 12 (MDM12, Q92328); Cardiolipin synthase (CMP-forming) (CRD1, Q07560); lipase Cldp1 (CENPK1137D_3078, N1P9W4); transacylase Taz1p (CENPK1137D_1833, N1NWI7)

## Metabolites
(2E)-Hexadecenoyl-CoA; 1-MLCL(0:0/16:0/16:0/16:0); 1-palmitoylglycerol 3-phosphate; 2-MLCL(16:0/16:0/16:0/0:0); CDP-DG(14:1(11Z)/15:0); CDP-DG(15:1(11Z)/20:1(13Z)); CL(14:1(11Z)/15:0/15:1(11Z)/20:1(13Z)); Coenzyme A; Cytidine monophosphate; Cytidine triphosphate; Glycerol 3-phosphate; Glycerone phosphate; Hydrogen Ion; NADP; NADPH; PA(14:1(11Z)/15:0); PG(16:0/16:0); PGP(16:0/16:0); Palmityl-CoA; Phosphate; Pyrophosphate; Water

## Reactions and transport
1. Hydrogen Ion + Glycerone phosphate + NADPH => NADP + Glycerol 3-phosphate
2. (2E)-Hexadecenoyl-CoA + Glycerol 3-phosphate => Coenzyme A + 1-palmitoylglycerol 3-phosphate; catalyst: Glycerol-3-phosphate O-acyltransferase (GPT2, SCT1)
3. Palmityl-CoA + 1-palmitoylglycerol 3-phosphate => Coenzyme A + PA(14:1(11Z)/15:0); catalyst: oleoyl-CoA: lysophosphatidate acyltransferase (LOA1, ALE1, TGL4, SLC1, TGL5)
4. Transport: PA(14:1(11Z)/15:0) [Mitochondrial Outer Membrane] => PA(14:1(11Z)/15:0) [Inner Membrane]; transporter: Ups1/Mdm35p heterodimer (UPS1, MDM35)
5. Transport: PA(14:1(11Z)/15:0) [Endoplasmic Reticulum] => PA(14:1(11Z)/15:0) [Mitochondrial Outer Membrane]; transporter: ERMES COMPLEX (MMM1, MDM12, MDM10, MDM34)
6. Cytidine triphosphate + Hydrogen Ion + PA(14:1(11Z)/15:0) => CDP-DG(14:1(11Z)/15:0) + Pyrophosphate; catalyst: Phosphatidate cytidylyltransferase (CDS1, TAM41); EC 2.7.7.41
7. CDP-DG(14:1(11Z)/15:0) + Glycerol 3-phosphate => Cytidine monophosphate + PGP(16:0/16:0) + Hydrogen Ion; catalyst: CDP-diacylglycerol--glycerol-3-phosphate 3-phosphatidyltransferase (PGS1); EC 2.7.8.5
8. Water + PGP(16:0/16:0) => PG(16:0/16:0) + Phosphate; catalyst: Phosphatidylglycerophosphatase GEP4, mitochondrial (GEP4); EC 3.1.3.27
9. PG(16:0/16:0) + CDP-DG(15:1(11Z)/20:1(13Z)) => Cytidine monophosphate + CL(14:1(11Z)/15:0/15:1(11Z)/20:1(13Z)) + Hydrogen Ion; catalyst: Cardiolipin synthase (CMP-forming) (CRD1); EC 2.7.8.41
10. CL(14:1(11Z)/15:0/15:1(11Z)/20:1(13Z)) => CL(14:1(11Z)/15:0/15:1(11Z)/20:1(13Z)) (the change is not specified)
11. CL(14:1(11Z)/15:0/15:1(11Z)/20:1(13Z)) => 1-MLCL(0:0/16:0/16:0/16:0); catalyst: lipase Cldp1 (CENPK1137D_3078)
12. 1-MLCL(0:0/16:0/16:0/16:0) => 2-MLCL(16:0/16:0/16:0/0:0)
13. 2-MLCL(16:0/16:0/16:0/0:0) => 2-MLCL(16:0/16:0/16:0/0:0) (the change is not specified)
14. 2-MLCL(16:0/16:0/16:0/0:0) => CL(14:1(11Z)/15:0/15:1(11Z)/20:1(13Z)); catalyst: transacylase Taz1p (CENPK1137D_1833)

## References
PMID 8196651, PMID 7961476, PMID 15210723, PMID 7476212, PMID 8789261, PMID 9169874, PMID 11544256, PMID 8196765, PMID 24374639, PMID 7608137, PMID 1332308, PMID 8972579, PMID 8203164

Pathway: Cardiolipin Biosynthesis CL(14:1(11Z)/15:0/15:1(11Z)/20:1(13Z)) (SMP0008856, PW009714)